One subsystem of Nostoc-punctiforme (paromita98/RECONSTRUCTION-OF-GENOME-SCALE-METABOLIC-MODEL), a genome-scale metabolic model of Nostoc punctiforme: 42 reactions and 1 gene.

reaction | equation | compartment | EC | gene rule | PMID
Succinyl-CoA:acetyl-CoA C-acyltransferase | CoA + 3-Oxoadipyl-CoA -> Acetyl-CoA + Succinyl-CoA | cytosol | 2.3.1.16 | - | -
(S)-3-Hydroxybutanoyl-CoA:NAD+ oxidoreductase | NAD + (S)-3-Hydroxybutyryl-CoA <-> H+ + NADH + Acetoacetyl-CoA | cytosol | 1.1.1.35 | NC_010628_1_4313348_4312551 | -
3-Hydroxypropionyl-CoA hydro-lyase | 3-Hydroxypropanoyl-CoA <-> H2O + Acrylyl-CoA | cytosol | 4.2.1.116 | - | -
3-Hydroxyisopentyl-CoA hydro-lyase | 3-Hydroxyisovaleryl-CoA <-> H2O + H+ + Dimethylacryloyl-CoA | cytosol | 4.2.1.17 | - | -
(S)-3-Hydroxydodecanoyl-CoA hydro-lyase | (S)-3-Hydroxydodecanoyl-CoA <-> H2O + (2E)-Dodecenoyl-CoA | cytosol | 4.2.1.17 | - | -
(2S,3S)-3-Hydroxy-2-methylbutanoyl-CoA hydro-liase | 2-methyl-3-hydroxy-butyryl-CoA <-> H2O + Tiglyl-CoA | cytosol | 4.2.1.17 | - | -
Enoyl-CoA-hydratase-1 | H2O + H+ + Tiglyl-CoA <-> 3-Hydroxy-2-methyl-butyryl-CoA | cytosol | 4.2.1.17 | - | -
(S)-3-Hydroxyisobutyryl-CoA hydro-lyase | H2O + Methacrylyl-CoA <-> (S)-3-Hydroxyisobutyryl-CoA | cytosol | 4.2.1.17 | - | -
(S)-3-Hydroxyhexadecanoyl-CoA:NAD+ oxidoreductase | NAD + (S)-3-Hydroxyhexadecanoyl-CoA <-> H+ + NADH + 3-Oxopalmitoyl-CoA | cytosol | 1.1.1.35 | NC_010628_1_4313348_4312551 | -
(S)-3-Hydroxyhexadecanoyl-CoA hydro-lyase | (S)-3-Hydroxyhexadecanoyl-CoA <-> H2O + (2E)-Hexadecenoyl-CoA | cytosol | 4.2.1.17 | - | -
(S)-3-Hydroxydodecanoyl-CoA:NAD+ oxidoreductase | NAD + (S)-3-Hydroxydodecanoyl-CoA <-> H+ + NADH + 3-Oxododecanoyl-CoA | cytosol | 1.1.1.35 | NC_010628_1_4313348_4312551 | -
(S)-Hydroxydecanoyl-CoA:NAD+ oxidoreductase | NAD + (S)-Hydroxydecanoyl-CoA <-> H+ + NADH + 3-Oxodecanoyl-CoA | cytosol | 1.1.1.35 | NC_010628_1_4313348_4312551 | -
(S)-Hydroxydecanoyl-CoA hydro-lyase | (S)-Hydroxydecanoyl-CoA <-> H2O + (2E)-Decenoyl-CoA | cytosol | 4.2.1.17 | - | -
(S)-Hydroxyoctanoyl-CoA:NAD+ oxidoreductase | NAD + (S)-Hydroxyoctanoyl-CoA <-> H+ + NADH + 3-Oxooctanoyl-CoA | cytosol | 1.1.1.35 | NC_010628_1_4313348_4312551 | -
(S)-Hydroxyoctanoyl-CoA hydro-lyase | (S)-Hydroxyoctanoyl-CoA <-> H2O + (2E)-Octenoyl-CoA | cytosol | 4.2.1.17 | - | -
(S)-Hydroxyhexanoyl-CoA:NAD+ oxidoreductase | NAD + (S)-Hydroxyhexanoyl-CoA <-> H+ + NADH + 3-Oxohexanoyl-CoA | cytosol | 1.1.1.35 | NC_010628_1_4313348_4312551 | -
(S)-Hydroxyhexanoyl-CoA hydro-lyase | (S)-Hydroxyhexanoyl-CoA <-> H2O + (2E)-Hexenoyl-CoA | cytosol | 4.2.1.17 | - | -
3alpha,7alpha,24-trihydroxy-5beta-cholestanoyl-CoA:NAD+ oxidoreductase | NAD + 3alpha,7alpha,24-Trihydroxy-5beta-cholestanoyl-CoA <-> H+ + NADH + 3alpha,7alpha-Dihydroxy-5beta-24-oxocholestanoyl-CoA | cytosol | 1.1.1.35 | NC_010628_1_4313348_4312551 | -
3alpha,7alpha,12alpha,24-tetrahydroxy-5beta-cholestanoyl-CoA:NAD+ oxidoreductase | NAD + 3alpha,7alpha,12alpha,24-Tetrahydroxy-5beta-cholestanoyl-CoA <-> H+ + NADH + 3alpha,7alpha,12alpha-Trihydroxy-5beta-24-oxocholestanoyl-CoA | cytosol | 1.1.1.35 | NC_010628_1_4313348_4312551 | -
3alpha,7alpha,12alpha,24-tetrahydroxy-5beta-cholestanoyl-CoA:NAD+ oxidoreductase | NAD + (24R,25R)-3alpha,7alpha,12alpha,24-Tetrahydroxy-5beta-cholestan-26- oyl-CoA <-> H+ + NADH + 3alpha,7alpha,12alpha-Trihydroxy-5beta-24-oxocholestanoyl-CoA | cytosol | 1.1.1.35 | NC_010628_1_4313348_4312551 | -
(3S)-3-Hydroxyacyl-CoA:NAD+ oxidoreductase | NAD + (Hydroxymethylphenyl)succinyl-CoA <-> H+ + NADH + Benzoylsuccinyl-CoA | cytosol | 1.1.1.35 | NC_010628_1_4313348_4312551 | -
cis-2-Methyl-5-isopropylhexa-2,5-dienoyl-CoA hydro-lyase | H2O + cis-2-Methyl-5-isopropylhexa-2,5-dienoyl-CoA <-> 3-Hydroxy-2,6-dimethyl-5-methylene-heptanoyl-CoA | cytosol | 4.2.1.17 | - | -
trans-2-Methyl-5-isopropylhexa-2,5-dienoyl-CoA hydro-lyase | H2O + trans-2-Methyl-5-isopropylhexa-2,5-dienoyl-CoA <-> 3-Hydroxy-2,6-dimethyl-5-methylene-heptanoyl-CoA | cytosol | 4.2.1.17 | - | -
(S)-3-hydroxyacyl-CoA:NAD+ oxidoreductase | H+ + NADH + 3-Oxoadipyl-CoA -> NAD + (3S)-3-Hydroxyadipyl-CoA | cytosol | 1.1.1.35 | NC_010628_1_4313348_4312551 | -
(3S)-3-hydroxyacyl-CoA hydro-lyase | H2O + 5-Carboxy-2-pentenoyl-CoA <-> H+ + (3S)-3-Hydroxyadipyl-CoA | cytosol | 4.2.1.17 | - | -
(3S)-3-Hydroxyacyl-CoA:NAD+ oxidoreductase | NAD + (S)-3-Hydroxyacyl-CoA <-> H+ + NADH + 3-Oxoacyl-CoA | cytosol | 1.1.1.35 | NC_010628_1_4313348_4312551 | -
(3S)-3-Hydroxyacyl-CoA hydro-lyase | (S)-3-Hydroxyacyl-CoA <-> H2O + trans-2-Enoyl-CoA | cytosol | 4.2.1.17 | - | -
(3R)-3-Hydroxyacyl-CoA hydro-lyase | (R)-3-Hydroxyacyl-CoA <-> H2O + cis-2,3-Dehydroacyl-CoA | cytosol | 4.2.1.17 | - | -
(S)-3-Hydroxytetradecanoyl-CoA:NAD+ oxidoreductase | H+ + NADH + 3-Oxotetradecanoyl-CoA -> NAD + (S)-3-Hydroxytetradecanoyl-CoA | cytosol | 1.1.1.35 | NC_010628_1_4313348_4312551 | -
(S)-3-Hydroxytetradecanoyl-CoA hydro-lyase | (S)-3-Hydroxytetradecanoyl-CoA <-> H2O + (2E)-Tetradecenoyl-CoA | cytosol | 4.2.1.17 | - | -
rxn07679 | 3-Hydroxy-OPC8-CoA <-> H2O + trans-2-Enoyl-OPC8-CoA | cytosol | 4.2.1.17 | - | -
rxn07680 | NAD + 3-Hydroxy-OPC8-CoA <-> H+ + NADH + 3-Oxo-OPC8-CoA | cytosol | 1.1.1.35 | NC_010628_1_4313348_4312551 | -
rxn07683 | 3-Hydroxy-OPC6-CoA <-> H2O + trans-2-Enoyl-OPC6-CoA | cytosol | 4.2.1.17 | - | -
rxn07684 | NAD + 3-Hydroxy-OPC6-CoA <-> H+ + NADH + 3-Oxo-OPC6-CoA | cytosol | 1.1.1.35 | NC_010628_1_4313348_4312551 | -
rxn07687 | 3-Hydroxy-OPC4-CoA <-> H2O + trans-2-Enoyl-OPC4-CoA | cytosol | 4.2.1.17 | - | -
rxn07688 | NAD + 3-Hydroxy-OPC4-CoA <-> H+ + NADH + 3-Oxo-OPC4-CoA | cytosol | 1.1.1.35 | NC_010628_1_4313348_4312551 | -
3-hydroxy-5-methylhex-4-enoyl-CoA hydro-lyase | H2O + (2E)-5-Methylhexa-2,4-dienoyl-CoA <-> 3-Hydroxy-5-methylhex-4-enoyl-CoA | cytosol | 4.2.1.17 | - | -
3-hydroxy-5-methylhex-4-enoyl-CoA:NAD+ oxidoreductase | NAD + 3-Hydroxy-5-methylhex-4-enoyl-CoA <-> H+ + NADH + 5-Methyl-3-oxo-4-hexenoyl-CoA | cytosol | 1.1.1.35 | NC_010628_1_4313348_4312551 | -
3-hydroxyacyl-CoA dehydratase (3-hydroxyoctadecanoyl-CoA) | (S)-3-Hydroxyoctadecanoyl-CoA <-> H2O + (2E)-Octadecenoyl-CoA | cytosol | 4.2.1.17 | - | -
3-hydroxyacyl-CoA dehydrogenase (3-oxooctadecanoyl-CoA) | NAD + (S)-3-Hydroxyoctadecanoyl-CoA -> H+ + NADH + 3-Oxostearoyl-CoA | cytosol | 1.1.1.35 | NC_010628_1_4313348_4312551 | -
Enoyl-CoA hydratase | H2O + H+ + Methacrylyl-CoA <-> 3-Hydroxyisobutyryl-CoA | cytosol | 4.2.1.17 | - | -
3-Hydroxy-2-methylpropanoate:NAD+ oxidoreductase | NAD + (2R)-3-hydroxy-2-methylpropanoate <-> H+ + NADH + (2S)-2-methyl-3-oxopropanoate | cytosol | 1.1.1.35 | NC_010628_1_4313348_4312551 | -

Subsystem: benzoyl-CoA degradation I (aerobic)